AGORA2 Escherichia coli KTE180: Nitrogen metabolism
Organism: Escherichia coli KTE180
4 reactions and 4 genes.

1. NADH:hydroxylamine oxidoreductase
   H2O + NAD+ + Ammonium ⇌ 2 H+ + Hydroxylamine + NADH  (cytosol)
   Genes: WKY_RS19370 or WP_000458817.1

2. nitric oxide dioxygenase, EC 1.14.12.17
   NADH + 2 Nitric oxide + 2 O2 → H+ + NAD+ + 2 Nitrate  (cytosol)
   Genes: 1169404.3.2815_88.peg

3. nitric oxide dioxygenase, EC 1.14.12.17
   NADPH + 2 Nitric oxide + 2 O2 → H+ + NADP+ + 2 Nitrate  (cytosol)
   Genes: 1169404.3.2815_88.peg

4. Ureidoglycolate hydrolase, EC 3.5.3.19
   H2O + 2 H+ + (-)-Ureidoglycolate → CO2 + glyoxylate + 2 Ammonium  (cytosol)
   Genes: WKY_RS21435